Exchange/demand reaction in Escherichia coli KTE202
Subsystem of AGORA2 Escherichia coli KTE202, a genome-scale metabolic model of Escherichia coli KTE202, version 2.01. It holds 580 reactions and 112 genes.

reaction | equation | compartment | EC | gene rule | PMID
DM_atp_c_: Demand for ATP, Cytosolic | ATP + Water → ADP + proton + hydrogenphosphate | cytosol | - | - | -
dreplication: DNA replication | → DNA replication | cytosol | - | (A15E_RS04700 or WP_000918827.1) and A15E_RS04950 and A15E_RS01490 and (WP_000126692.1 or A15E_RS23030) and A15E_RS00365 and A15E_RS17510 and unknown gene and A15E_RS20365 and A15E_RS08360 and unknown gene and (A15E_RS01500 or WP_001586466.1) and unknown gene and A15E_RS15390 and (WP_001281225.1 or A15E_RS09170) and unknown gene and (A15E_RS01485 or WP_000059111.1) and A15E_RS00955 and unknown genes and (WP_001309471.1 or A15E_RS14210) and A15E_RS04885 and A15E_RS18540 | -
pbiosynthesis: Protein biosynthesis | → Protein biosynthesis | cytosol | - | A15E_RS22030 and A15E_RS07865 and (WP_000004443.1 or A15E_RS03660) and A15E_RS23445 and A15E_RS09760 and A15E_RS23435 and A15E_RS07425 and A15E_RS22300 and A15E_RS03625 and A15E_RS12200 and A15E_RS03925 and unknown genes and A15E_RS21150 and A15E_RS07155 and A15E_RS02255 and A15E_RS03455 and A15E_RS11055 and unknown gene and A15E_RS01480 and A15E_RS16105 and A15E_RS18245 and A15E_RS11810 and (A15E_RS00360 or A15E_RS19375) and A15E_RS17500 and A15E_RS03510 and A15E_RS03500 and A15E_RS11795 and A15E_RS03570 and A15E_RS22315 and A15E_RS02260 and (A15E_RS06130 or A15E_RS22670) and A15E_RS03535 and A15E_RS03515 and A15E_RS11800 and A15E_RS03610 and A15E_RS03575 and unknown gene and A15E_RS03615 and A15E_RS03460 and A15E_RS03580 and A15E_RS20440 and A15E_RS03605 and A15E_RS03550 and A15E_RS03555 and A15E_RS03525 and A15E_RS04125 and A15E_RS08395 and A15E_RS03545 and A15E_RS04705 and A15E_RS03930 and (A15E_RS03600 or A15E_RS19380) and A15E_RS11805 and A15E_RS03495 and A15E_RS04120 and A15E_RS01880 and A15E_RS03505 and A15E_RS03520 and A15E_RS21140 and A15E_RS11815 and A15E_RS03530 and A15E_RS03245 and A15E_RS03565 and A15E_RS03585 and A15E_RS03560 and A15E_RS03590 and A15E_RS23440 and A15E_RS07410 and A15E_RS20345 and A15E_RS15440 and A15E_RS03490 and A15E_RS03540 and A15E_RS22305 and A15E_RS04225 and A15E_RS01875 and A15E_RS16275 and A15E_RS11005 | -
rtranscription: RNA transcription | → RNA transcription | cytosol | - | A15E_RS07420 and A15E_RS03620 and A15E_RS08705 and A15E_RS04750 and (A15E_RS04205 or WP_001031055.1) and (A15E_RS01475 or WP_000239730.1) and (WP_000437371.1 or A15E_RS04695) and A15E_RS23430 and unknown gene and A15E_RS07595 and A15E_RS23425 and unknown genes | -
Boundary reactions, cytosol, leaves the system: 4-Hydroxy-benzyl alcohol; 5-deoxyribose; 5-Methylthio-D-ribose; S-Adenosyl-4-methylthio-2-oxobutanoate; glycolaldehyde; Hydroquinone; Sodium; Biotin; 5-Deoxyadenosine; glycine betaine; KDO(2)-lipid IV(A) with laurate; [ThiS protein].
Boundary reactions, cytosol, both ways: 4,5-dihydroxy-2,3-pentanedione; Produced biomass; 5,6-Dimethylbenzimidazole; Sulfur; Thiocarboxy-[ThiS protein].
Boundary reactions, extracellular space, both ways: 1,5-Diaminopentane; 1-hydroxy S-ibuprofen; 1-hydroxy S-ibuprofen-glucuronide; 1-OH-midazolam-glucuronide; 1-OH-midazolam; 2-Dehydro-3-deoxy-D-gluconate; 2-Demethylmenaquinone 8; 2-hydroxy-atorvastatin-acid / ortho-hydroxy-atorvastatin acid; 2-hydroxy-atorvastatin-acyl-glucuronide; 2-hydroxy-atorvastatin-lactone / ortho-hydroxy-atorvastatin lactone; 2-hydroxy-atorvastatin-lactone-glucuronide; 2-hydroxy-S-ibuprofen; 2-hydroxy S-ibuprofen-glucuronide; 2-Oxobutanoate; 2-Hydroxycarbamazepine; 2-Hydroxy Carbamazepine Glucuronide; 2-Hydroxymetronidazole; 2-Hydroxymetronidazole Glucuronide; L-dopa; 3-hydroxy S-ibuprofen; 3-hydroxy S-ibuprofen-glucuronide; 3-methoxy-acetaminophen; 3-Hydroxycarbamazepine; 3-Hydroxy Carbamazepine Glucuronide; 3-Hydroxydesloratadine; 3-Hydroxydesloratadine Glucuronide; 3-Hydroxy N-Desethylamiodarone (3-Hydroxy_MDEA) (M8); 3-Hydroxy N-Desethylamiodarone Glucuronide (3-Hydroxy_MDEA_Glc) (M15); 3-Hydroxymorphinan; 3-Hydroxymorphinan O-Glucuronide; 4-Aminobutanoate; 4-Aminobenzoate; 4-Dehydroxytempol; 4-Dehydroxytempol 1-O-Glucuronide; 4-OH-midazolam-glucuronide; 4-Hydroxydiclofenac; 4-Hydroxydiclofenac Glucuronide; 4-Hydroxybenzyl Ketoprofen; 4-Hydroxybenzyl Ketoprofen Glucuronide; 4-Hydroxy Levamisole (M1); 4-Hydroxy Levamisole Glucuronide; 4-Hydroxymethamphetamine; 4-Hydroxymethamphetamine Glucuronide; 4-Hydroxypropanolol; 4-Hydroxypropranolol Glucuronide; 4-Hydroxytriazolam; 4-Hydroxy Triazolam Glucuronide; 4-Hydroxyvoriconazole; 4-Hydroxyvoriconazole Glucuronide; 4-OH-midazolam; 5-Aminosalicylic Acid (Mesalamine); 5-Fluorouracil; 5-Methyltetrahydrofolate; 5-Hydroxy-Sulfapyridine; 5-Hydroxy-Sulfapyridine-O-Glucuronide; 5-hydroxy-fluvastatin; 5-hydroxy-fluvastatin-glucuronide; 6-beta-OH-gliclazide; 6-beta-OH-gliclazide-glucuronide; 6-hydroxy-fluvastatin; 6-hydroxy-fluvastatin-glucuronide; 7-Aminoclonazepam; 7-beta-OH-gliclazide; 7-beta-OH-gliclazide-glucuronide; 7-Dehydrochenodeoxycholate; 3alpha,12alpha-Dihydroxy-7-oxo-5beta-cholanate; 7-hydroxy-Efavirenz; 7-hydroxy-Efavirenz Glucuronide; 8,14-Dihydroxyefavirenz; 8,14-Dihydroxyefavirenz Glucuronide; 8-hydroxy-Efavirenz; 8-hydroxy-Efavirenz Glucuronide; chenodeoxycholate; L-cysteate(1-); N-Hydroxylated Phenacetin; N-Hydroxylated Phenacetin Glucuronide; R-6-Hydroxywarfarin; R-6-Hydroxywarfarin Glucuronate; R-7-Hydroxywarfarin; R-7-Hydroxy Warfarin Glucuronate; R-8-Hydroxywarfarin; R-8-Hydroxywarfarin Glucuronate; S-4-Hydroxywarfarin; S-4-Hydroxywarfarin Glucuronate; S-6-Hydroxywarfarin; S-6-Hydroxywarfarin Glucuronate; Acetate; N-Acetyl-5-Aminosalicylic Acid; Acetyl 4-Aminobenzoylglycine; Acetyl 4-Aminobenzoylglycine Glucuronide; Acetoacetate; Acetaldehyde; N-acetyl-D-glucosamine; N-Acetylisoniazid; acetaminophen/ paracetamol; Acetaminophen Glucuronide; Acetaminophen glucuronide; Adenosine; Adenosylcobalamin; 2-Oxoglutarate; D-alanine; L-alanine; L-alanyl-L-aspartate; L-alanyl-L-glutamine; L-alanyl-L-glutamate; L-alanylglycine; L-alanyl-L-histidine; L-alanyl-L-leucine; L-alanyl-L-threonine; Allantoin; 4-Hydroxyalprazolam; 4-Hydroxyalprazolam Glucuronide; Alpha-Hydroxyalprazolam; Alpha-Hydroxyalprazolam Glucuronide; Desmethylalfentanil (AM14); Desmethylalfentanil Glucuronide (AM14 Glucuronide); AM1c (cyclosporine); AM1c-glucuronide (cyclosporine); N-(4-Hydroxyphenyl)Propanamide (AM5); N-(4-Hydroxyphenyl)Propanamide Glucuronide (AM5 Glucuronide); Desmethylnoralfentanil (AM6); Desmethylnoralfentanil Glucuronide (AM6 Glucuronide); Amiodarone; Carboxylamiodarone (M12); Carboxylamiodarone Glucuronide (M19); Amiodarone Glucuronide (M16); 4-Aminobenzoylglycine; 4-Aminobenzoylglycine Glucuronide; Oxidation Product Of M3 M6; Amantadine M6 Glucuronide; 7-Amino Nitrozepam; L-arabinose; Arbutin; L-arginine; L-asparagine; arsenite; arsenate; L-aspartate; atorvastatin-acid; atorvastatin-acyl-glucuronide / G2; atorvastatin-ether-glucuronide -G1; atorvastatin-lactone; atorvastatin-lactone-ether-glucuronide / G3; (Bis-(P-Hydroxyphenyl)-Pyridyl-2-Methane; Bis-(P-Hydroxy-Phenyl)-Pyridyl-2-Methane Glucuronide; BILR 355; BILR M10; BILR M12; BILR M14; BILR M15.
Boundary reactions, extracellular space, both ways: BILR M16; BILR M7; Bosentan; Bosentan Glucuronide; Biotin; Butyrate; butanesulfonate; benzoate; Benzoic Acid Glucuronide; Benzamide; calcium(2+); S-carboxy ibuprofen; S-carboxy ibuprofen glucuronide; Cob(I)alamin; Cob(II)alamin; Carbamazepine; Carbamazepine Glucuronide; Cadmium; CD6168; CD6168 Glucuronide; L-cysteinylglycine; Chloramphenicol; Chloramphenicol 3-Glucuronide; Choline; Cholate; Citrate; Chloride; Celecoxib; Carboxycelecoxib; Carboxycelecoxib Glucuronide; Celecoxib Glucuronide; Clopidogrel Carboxylic Acid; Clopidogrel Acyl-Beta-D-Glucuronide; Carbon dioxide; Co2+; L-Carnitine; cerivastatin-M1; cerivastatin-M23; cytosine; crotonobetaine; Cu2+; cerivastatin-M1-glucuronide; cerivastatin-M23-glucuronide; Cyanate; Cytidine; Clonazepam; Deaminated Amiodarone (M5); Deaminated Amiodarone Glucuronide (M14); 2-deoxyadenosine; Diclofenac; Diclofenac Acyl Glucuronide; deoxycholic acid; Deoxycytidine; Di-N-Desethylamiodarone (DDEA); Di-N-Desethylamiodarone Glucuronide Conjugate (DDEA_Glc); Desmethylastemizole; Desmethylastemozole Glucuronide; Gemcitabine; 2,2-Difluorodeoxyuridine; glycochenodeoxycholate; Deoxyguanosine; 5,6-Dihydro-5-fluorouracil; 2,3-dihydroxicinnamic acid; 3-(2,3-Dihydroxyphenyl)propanoate; Digoxin; Digoxin 16-Glucuronide; Deoxyinosine; Deleobuvir; Deleobuvir Glucuronide; Dimethylamine; Dimethyl sulfide; Dimethyl sulfoxide; 5-O-Desmethyl Donepezil; 6-O-Desmethyldonepezil; Donepezil Metabolite M11; Donepezil Metabolite M12; Donepezil Metabolite M13; Donepezil Metabolite M14; Donepezil Metabolite M9; Etravarine Dihydroxylated (M4, M5, M6); Etravarine Dihydroxylated Glucuronide; Dihydroxyvoriconazole; Dihydroxyvoriconazole Glucuronide; Dopamine; 2-deoxy-D-ribose; Deoxyuridine; Dextrorphan; Dextrorphan O-Glucuronide; Efavirenz; Efavirenz Glucuronide; Eltrombopag; Eltrombopag Glucuronide (M2); Eltrombopag M3 (Glucuronide Conjugate); Eltrombopag M4 (Glucuronide Conjugate); Estradiol c; 17beta-estradiol 3-glucosiduronic acid; Estriol c; 16-Glucuronide-estriol; Estrone cytosol; estrone 3-glucosiduronic acid; Ethanolamine; ethanesulfonate; Ethanol; Ezetimibe; Ezetimibe Glucuronide; formaldehyde; 5-Fluorocytosine; Fe2+; Fe3+; Ferrichrome; Folate; Formate; D-Fructose; D-Fructuronate; L-Fucose 1-phosphate; Fumarate; fluvastatin; fluvstatin-glucuronide; des-isopropyl-dihydro-fluvastatin-tetranor; des-isopropyl-dihydro-fluvastatin-tetranor-glucuronide; D-Glucose 6-phosphate; D-Galactose; D-Galactarate; D-Galactonate; galactitol; D-Galacturonate; D-Glucosamine; gamma-butyrobetaine; glycocholate; glucuronide-conjugate of 3-methoxy-acetaminophen; D-glucose; D-gluconate; D-glucarate(2-); D-glucuronate; L-glutamine; Galantamine; Galantamine Glucuronide; L-glutamate; Glycine; Glycyl-L-asparagine; Glycyl-L-aspartate; glycine betaine; Glycerol; Glycerol 3-phosphate; glycolate; Gly-Cys; Glycyl-L-glutamine; Glycyl-L-glutamate; Glycylleucine; Glycyl-L-methionine.
Boundary reactions, extracellular space, both ways: Glycylphenylalanine; Glycylproline; Glycyl-L-tyrosine; Gemfibrozil; Gemfibrozil 1-O-Beta-Glucuronide; Gemfibrozil M1 (4-Ring Hydroxylated Metabolite); Gemfibrozil M2 (Benzyl Alcohol Metabolite); Gemfibrozil M3 (Benzoic Acid Metabolite); M3 Glucuronide; M2 Glucuronide; M1 Glucuronide; Guanosine; glucuronide-thiomethyl-acetaminophen conjugate; proton; Hydrogen; Water; Hexadecanoate (n-C16:0); hexanesulfonate; Hg2+; L-histidine; Hesperetin; Hesperetin 3,7-Diglucuronide; Hesperetin 3-O-Glucuronide (Aglycone Of Hesperidin); Hesperetin 3-O-Sulfate; Hesperetin 3-O-Glucuronide 7-Sulfate; Hesperetin 7-O-Glucuronide (Aglycone Of Hesperidin); Hesperetin 7-O-Sulfate; Hesperetin 7-O-Glucuronide 3-Sulfate; Hypoxanthine; ibuprofen-S; ibuprofen acyl glucuronide; L-Idonate; L-isoleucine; Indomethacin; Indomethacin Glucuronide; indole-3-acetate; Indole; Inosine; Indinavir; Indanyl Glucuronide M1; Isethionic acid; Isoniazid; Isosorbide 5-Mononitrate; Isosorbide 5-Mononitrate 2-Beta-D-Glucuronide; potassium; Ketoprofen (2-(3-Benzoylphenyl)Propionic Acid); Ketoprofen Glucuronide; D-lactate; L-lactate; Lactulose; Lactose; L-leucine; Losartan-E3174/ losartan-M6; Losartan; Losartan-N1-glucuronide; Losartan-M4 (glucuronide derivative); Losartan-N2-glucuronide / Losartan-M7; L-lysine; L-malate; Maltose; Maltohexaose; maltotriose; D-Mannose; D-Mannose 6-phosphate; mannotriose (beta-1,4); Midazolam; Midazolam Glucuronide; Midazolam-Glucuronide; Melibiose; methanol; D-Methionine; L-methionine; L-methionyl-L-alanine; L-methionine-R-sulfoxide; L-Methionine Sulfoxide; magnesium; Misonidazole; Misonidazole Glucuronide; Mn2+; D-Mannitol; 3-(n-Morpholino)Propanesulfonic Acid; Menaquinone 7; Menaquinone 8; Morphine; Morphine 3-Glucuronide; Morphine 6-Glucuronide; methanesulfonate; Metronidazole; Metronidazole Beta-D-Glucuronide; Sodium; Nicotinate; Nicotinamide; Nitrosochloramphenicol; Ammonium; NMN; Nitrite; Nitrate; Nisoldipine (M5); Nisoldipine (M5) Glucuronide; Norverapamil; Norverapamil Glucuronide; Nitrazepam, Benzalin, Neozepam; O2; octadecanoate (n-C18:0); O-Desmethylepigalantamine; O-Desmethylepigalantamine Glucuronide; O-Desmethylgalantamine; O-Desmethylgalantamine Glucuronide; Etravarine Monohydroxylated (M1, M2, M3); Etravarine Monohydroxylated Glucuronide (M7); P-Hydroxyphenobarbital; Phenobarbital O-Glucuronide; Ornithine; oxalate(2-); phenylacetate; Lead; p-Cresol; L-phenylalanine; Protoheme; p-hydroxyphenylpropionic acid; 3-(3-Hydroxyphenyl)Propionate Glucuronide; Phenacetin Glucuronide; hydrogenphosphate; Pimelate; (R)-Pantothenate; Propionate; Diphosphate; Phenylpropanoate; L-proline; Probenecid; Probenecid Acyl Beta-D-Glucuronide; Prontosil; Prontosil Glucuronide; Propranolol; Propranolol Glucuronide; Paroxetine Mi; Paroxetine Mii; Paroxetine Mii Glucuronide; Paroxetine Mi Glucuronide; Putrescine; pitavastatin; pitavastatin-glucuronide; pravastatin; pravastatin glucuronide; Pyridoxamine; Pyridoxal; Pyridoxine; R406; Lactam N-Glucuronide Of R406; R529.
Boundary reactions, extracellular space, both ways: Glucuronide R529; R788 (Fostamatinib); Regorafenib; regorafenib-N-ß-glucuronide; Repaglinide; Repaglinide Acyl-Beta-D-Glucuronide; D-ribose; Riboflavin; L-Rhamnose; SKF 104557 (N-Despropyl Ropinirole); SKF 104557 Carbamyl Glucuronide; SKF 96990; SKF 96990 Glucuronide; Hydroxy Ropinirole; SKF 89124 Glucuronide; rosuvastatin; rosuvastatin-glucuronide; Salicin; Sb-611855 (Intermediate Of M3); Sb_Y (Intermediate Of M4); D-glucitol; SCH 488128; SCH 57871; SCH 57871 Glucuronide; selenate; selenite; D-serine; L-serine; Nw 1689 (N-Dealkylated Safinamide); Nw 1689 Acyl Glucuronide; Sulfathiazole; Sulfathiazole Glucuronide; Siroheme; simvastatin-acyl-glucuronide; 2-Sulfamoylacetylphenol; 2-Sulfamoylacetylphenol Glucuronide; simvastatin dihydroxy acid form; SN-38; SN38 glucuronide; sulfate; Spermidine; Sulfinpyrazone; Sulfinpyrazone Glucuronide; Sulfinpyrazone Sulfone; Sulfinpyrazone Sulfone Glucuronide; Sitagliptin; Sitagliptin M3 (Ether Glucuronide Conjugate Of A Hydroxylated Derivative); Sitagliptin M4 (N-Carbomyl Glucuronide Conjugate); Succinate; Sucrose; sulfoacetate; D-Tagaturonate; N-(2-Methyl-3-Chlorophenyl)-Anthranilic Acid; Taurine; taurocholate; taurochenodeoxycholate; Taurodeoxycholic acid; Troglitazone; Troglitazone Glucuronide; 5,6,7,8-Tetrahydrofolate; Thiamin; L-threonine; thiomethyl-sulphoxide-conjugate-acetaminophen; Thymidine; Tolfenamic Acid; Tolfenamic Acid 1A; Tolfenamic Acid 1B; Tolfenamic Acid 1X; Tolfenamic Acid 2; Tolfenamic Acid 2A; Tolfenamic Acid 3; Tolfenamic Acid 4; N-(2-Hydroxymethyl-3-Chlorophenyl)-Anthranilic Acid; N-(2-Hydroxymethyl-3-Chloro-4-Hydroxyphenyl)-Anthranilic Acid; N-(2-Formyl-3-Chlorophenyl) Anthranilic Acid; N-(2-Methyl-3- Chloro-4-Hydroxyphenyl)-Anthranilic Acid; Tolfenamic Acid M4A; N-(2-Methyl-3-Chloro-5-Hydroxyphenyl)-Anthranilic Acid; Tolfenamic Acid M5A; Tolfenamic Acid M5B; N-(2-Carboxy-3-Chlorophenyl)-Anthranilic Acid; N-(2-Methyl-3-Chloro-4-Metoxyphenyl)-Anthranilic Acid; Telmisartan; Telmisartan Glucuronide; trimethylamine; thiomethyl-conjugate-acetaminophen; Trimethylamine N-oxide; Tolcapone; Tolcapone N-Acetyl Amino Metabolite; Tolcapone N-Acetyl Amino Glucuronide; Tolcapone Amine Derivative; Tolcapone Amine Glucuronide; Tolcapone 3-Beta-D-Glucuronide; Tempol 1-O-Glucuronide And 4-O-Glucoside; Tempol 4-O-Glucoside; Tempol 4-O-Glucuronide; Tempol Hydroxylamine; Trehalose; L-tryptophan; thiomethyl-sulphoxide-acetaminophen-glucuronide; thiosulfate(2-); tetradecanoate (n-C14:0); L-tyrosine; uracil; Uridine; L-valine; Xanthine; aldehydo-D-xylose; Zinc.